D-Glutamine and D-glutamate metabolism in Latilactobacillus curvatus
Subsystem of Latilactobacillus_curvatus_ELA204023__testmultiplegenomes.RAST.fbamodel (TheMEMOLab/SalmonMicrobialGenomeAtlas_SMGA), a genome-scale metabolic model of Latilactobacillus curvatus. It holds 3 reactions and 3 genes.
The model file names no subsystems; reactions are grouped by the subsystem or pathway that their identifiers have in BiGG, VMH, KEGG or MetaCyc, so a group may be only a fragment of its pathway.

1. UDP-N-acetylmuramate:L-alanine ligase (ADP-forming) (rxn02286_c0), EC 6.3.2.8
   ATP + L-Alanine + UDP-MurNAc => ADP + Phosphate + H+ + UDP-N-acetylmuramoyl-L-alanine  (cytosol_0)
   Genes: Latilactobacillus_curvatus_ELA204023__testmultiplegenomes.RAST.CDS.686

2. UDP-N-acetylmuramoyl-L-alanine:D-glutamate ligase(ADP-forming) (rxn02008_c0), EC 6.3.2.9
   ATP + D-Glutamate + UDP-N-acetylmuramoyl-L-alanine => ADP + Phosphate + H+ + UDP-N-acetylmuramoyl-L-alanyl-D-glutamate  (cytosol_0)
   Genes: Latilactobacillus_curvatus_ELA204023__testmultiplegenomes.RAST.CDS.1538

3. glutamate racemase (rxn00193_c0), EC 5.1.1.3
   L-Glutamate <=> D-Glutamate  (cytosol_0)
   Genes: Latilactobacillus_curvatus_ELA204023__testmultiplegenomes.RAST.CDS.481